D-Glutamine and D-glutamate metabolism in Vibrio ezurae
Subsystem of 252583.6 (emmamglass/ProbioticsAndWomensHealth), a genome-scale metabolic model of Vibrio ezurae. It holds 3 reactions and 4 genes.
The model file names no subsystems; reactions are grouped by the subsystem or pathway that their identifiers have in BiGG, VMH, KEGG or MetaCyc, so a group may be only a fragment of its pathway.
The model names genes by KEGG entries, such as plim:PHILAsVB114_04095. These are probably homologs, not this organism's own genes.

- UDP-MurNAc + ATP + L-Alanine -> UDP-N-acetylmuramoyl-L-alanine + ADP + Phosphate + H+ in the cytosol. UDP-N-acetylmuramate:L-alanine ligase (ADP-forming) (EC 6.3.2.8), encoded by plim:PHILAsVB114_04095 or vbr:A6E01_02095.
- UDP-N-acetylmuramoyl-L-alanine + ATP + D-Glutamate -> UDP-N-acetylmuramoyl-L-alanyl-D-glutamate + ADP + Phosphate + H+ in the cytosol. UDP-N-acetylmuramoyl-L-alanine:D-glutamate ligase(ADP-forming) (EC 6.3.2.9), encoded by vbr:A6E01_02080.
- L-Glutamate <-> D-Glutamate in the cytosol. Glutamate Racemase (EC 5.1.1.3), encoded by vbr:A6E01_12565.

Genes: plim:PHILAsVB114_04095, vbr:A6E01_02095, vbr:A6E01_12565, vbr:A6E01_02080